Pathway: Purine metabolism - Aeromonas hydrophila pc104A
KEGG pathway ahp00230
Organism: Aeromonas hydrophila pc104A (Prokaryotes > Bacteria > other Gammaproteobacteria > Aeromonas)
Genes are placed on KEGG's reference pathway by orthology. The organism may not use every step.
Class: Metabolism > Nucleotide metabolism

[De novo purine biosynthesis, PRPP + glutamine => IMP (module M00048, complete in this genome)]
1) 5-Phospho-alpha-D-ribose 1-diphosphate + L-Glutamine => 5-Phosphoribosylamine. 5-Phosphoribosylamine + Diphosphate + L-Glutamate <=> L-Glutamine + 5-Phospho-alpha-D-ribose 1-diphosphate + H2O (R01072, EC 2.4.2.14). Catalysed by amidophosphoribosyltransferase: V429_10425.
2) 5-Phosphoribosylamine => 5'-Phosphoribosylglycinamide. ATP + 5-Phosphoribosylamine + Glycine <=> ADP + Orthophosphate + 5'-Phosphoribosylglycinamide (R04144, EC 6.3.4.13). Catalysed by phosphoribosylamine---glycine ligase: V429_04470.
3) 5'-Phosphoribosylglycinamide => 5'-Phosphoribosyl-N-formylglycinamide. 10-Formyltetrahydrofolate + 5'-Phosphoribosylglycinamide <=> Tetrahydrofolate + 5'-Phosphoribosyl-N-formylglycinamide (R04325, EC 2.1.2.2). Catalysed by phosphoribosylglycinamide formyltransferase 1: purN (V429_15765). Alternatively: Formate + ATP + 5'-Phosphoribosylglycinamide <=> ADP + Orthophosphate + 5'-Phosphoribosyl-N-formylglycinamide (R06974, EC 6.3.1.21). Catalysed by phosphoribosylglycinamide formyltransferase 2: V429_12845.
4) 5'-Phosphoribosyl-N-formylglycinamide => 2-(Formamido)-N1-(5'-phosphoribosyl)acetamidine. ATP + 5'-Phosphoribosyl-N-formylglycinamide + L-Glutamine + H2O <=> ADP + Orthophosphate + 2-(Formamido)-N1-(5'-phosphoribosyl)acetamidine + L-Glutamate (R04463, EC 6.3.5.3). Catalysed by phosphoribosylformylglycinamidine synthase: V429_10000.
5) 2-(Formamido)-N1-(5'-phosphoribosyl)acetamidine => Aminoimidazole ribotide. ATP + 2-(Formamido)-N1-(5'-phosphoribosyl)acetamidine <=> ADP + Orthophosphate + Aminoimidazole ribotide (R04208, EC 6.3.3.1). Catalysed by phosphoribosylformylglycinamidine cyclo-ligase: V429_15760.
6) Aminoimidazole ribotide => 5-Carboxyamino-1-(5-phospho-D-ribosyl)imidazole. ATP + Aminoimidazole ribotide + HCO3- <=> ADP + Orthophosphate + 5-Carboxyamino-1-(5-phospho-D-ribosyl)imidazole (R07404, EC 6.3.4.18). Catalysed by 5-(carboxyamino)imidazole ribonucleotide synthase: V429_00420.
7) 5-Carboxyamino-1-(5-phospho-D-ribosyl)imidazole <=> 1-(5-Phospho-D-ribosyl)-5-amino-4-imidazolecarboxylate (R07405, EC 5.4.99.18). Catalysed by 5-(carboxyamino)imidazole ribonucleotide mutase: V429_00425, V429_01400.
8) 1-(5-Phospho-D-ribosyl)-5-amino-4-imidazolecarboxylate <=> 1-(5'-Phosphoribosyl)-5-amino-4-(N-succinocarboxamide)-imidazole. ATP + 1-(5-Phospho-D-ribosyl)-5-amino-4-imidazolecarboxylate + L-Aspartate <=> ADP + Orthophosphate + 1-(5'-Phosphoribosyl)-5-amino-4-(N-succinocarboxamide)-imidazole (R04591, EC 6.3.2.6). Catalysed by phosphoribosylaminoimidazole-succinocarboxamide synthase: V429_04765.
9) 1-(5'-Phosphoribosyl)-5-amino-4-(N-succinocarboxamide)-imidazole <=> 1-(5'-Phosphoribosyl)-5-amino-4-imidazolecarboxamide. 1-(5'-Phosphoribosyl)-5-amino-4-(N-succinocarboxamide)-imidazole <=> Fumarate + 1-(5'-Phosphoribosyl)-5-amino-4-imidazolecarboxamide (R04559, EC 4.3.2.2). Catalysed by adenylosuccinate lyase: V429_07875.
10) 1-(5'-Phosphoribosyl)-5-amino-4-imidazolecarboxamide => 1-(5'-Phosphoribosyl)-5-formamido-4-imidazolecarboxamide. 10-Formyltetrahydrofolate + 1-(5'-Phosphoribosyl)-5-amino-4-imidazolecarboxamide <=> Tetrahydrofolate + 1-(5'-Phosphoribosyl)-5-formamido-4-imidazolecarboxamide (R04560, EC 2.1.2.3). Catalysed by phosphoribosylaminoimidazolecarboxamide formyltransferase / IMP cyclohydrolase: purH (V429_04475).
11) 1-(5'-Phosphoribosyl)-5-formamido-4-imidazolecarboxamide <=> IMP. IMP + H2O <=> 1-(5'-Phosphoribosyl)-5-formamido-4-imidazolecarboxamide (R01127, EC 3.5.4.10). Catalysed by phosphoribosylaminoimidazolecarboxamide formyltransferase / IMP cyclohydrolase: purH.

[Adenine ribonucleotide degradation, AMP => Urate (module M00958, complete in this genome)]
1) AMP => IMP. Reaction R00181. No gene is listed for this step.
2) IMP => Inosine. IMP + H2O <=> Inosine + Orthophosphate (R01126, EC 3.1.3.5, 3.1.3.-). Catalysed by 5'-nucleotidase: V429_10655, V429_17615; 5'-nucleotidase: V429_14585; 5'/3'-nucleotidase: V429_04395; 5'-nucleotidase / UDP-sugar diphosphatase: V429_05605; GMP/IMP 5'-nucleotidase: V429_03130.
3) From the substrate of step 1: AMP => Adenosine. AMP + H2O <=> Adenosine + Orthophosphate (R00183, EC 3.1.3.5). Catalysed by 5'-nucleotidase: V429_10655, V429_17615; 5'-nucleotidase: V429_14585; 5'/3'-nucleotidase: V429_04395; 5'-nucleotidase / UDP-sugar diphosphatase: V429_05605.
4) Adenosine => Inosine. Adenosine + H2O <=> Inosine + Ammonia (R01560, EC 3.5.4.4). Catalysed by adenosine deaminase: V429_01455; purine-nucleoside/S-methyl-5'-thioadenosine phosphorylase / adenosine deaminase: V429_22440.
5) Inosine <=> Hypoxanthine. Inosine + Orthophosphate <=> Hypoxanthine + alpha-D-Ribose 1-phosphate (R01863, EC 2.4.2.1). Catalysed by purine-nucleoside phosphorylase: V429_05355; purine-nucleoside phosphorylase: deoD (V429_16825), deoD (V429_20230); purine-nucleoside/S-methyl-5'-thioadenosine phosphorylase / adenosine deaminase: V429_22440; purine/pyrimidine-nucleoside phosphorylase: V429_12750.
6) Hypoxanthine => Xanthine. Hypoxanthine + NAD+ + H2O <=> Xanthine + NADH + H+ (R01768, EC 1.17.1.4). Catalysed by xanthine dehydrogenase molybdenum-binding subunit: V429_12525; xanthine dehydrogenase FAD-binding subunit: V429_12520; xanthine dehydrogenase iron-sulfur-binding subunit: V429_12515.
7) Xanthine => Urate. Xanthine + NAD+ + H2O <=> Urate + NADH + H+ (R02103, EC 1.17.1.4). Catalysed by xanthine dehydrogenase molybdenum-binding subunit: V429_12525; xanthine dehydrogenase FAD-binding subunit: V429_12520; xanthine dehydrogenase iron-sulfur-binding subunit: V429_12515.

[Guanine ribonucleotide biosynthesis, IMP => GDP,GTP (module M00050, complete in this genome)]
1) IMP => Xanthosine 5'-phosphate. IMP + NAD+ + H2O <=> Xanthosine 5'-phosphate + NADH + H+ (R01130, EC 1.1.1.205). Catalysed by IMP dehydrogenase: V429_13475.
2) Xanthosine 5'-phosphate => GMP. ATP + Xanthosine 5'-phosphate + Ammonia <=> AMP + Diphosphate + GMP (R01230, EC 6.3.5.2). Catalysed by GMP synthase (glutamine-hydrolysing): guaA (V429_13470). Alternatively: ATP + Xanthosine 5'-phosphate + L-Glutamine + H2O <=> AMP + Diphosphate + GMP + L-Glutamate (R01231, EC 6.3.5.2). Catalysed by GMP synthase (glutamine-hydrolysing): guaA.
3) GMP <=> GDP. ATP + GMP <=> ADP + GDP (R00332, EC 2.7.4.8). Catalysed by guanylate kinase: V429_00205.
4) GDP <=> GTP. ATP + GDP <=> ADP + GTP (R00330, EC 2.7.4.6). Catalysed by nucleoside-diphosphate kinase: V429_09945.

[Adenine ribonucleotide biosynthesis, IMP => ADP,ATP (module M00049, complete in this genome)]
1) IMP => N6-(1,2-Dicarboxyethyl)-AMP. GTP + IMP + L-Aspartate <=> GDP + Orthophosphate + N6-(1,2-Dicarboxyethyl)-AMP (R01135, EC 6.3.4.4). Catalysed by adenylosuccinate synthase: V429_17380.
2) N6-(1,2-Dicarboxyethyl)-AMP => AMP. N6-(1,2-Dicarboxyethyl)-AMP <=> Fumarate + AMP (R01083, EC 4.3.2.2). Catalysed by adenylosuccinate lyase: V429_07875.
3) AMP <=> ADP. ATP + AMP <=> 2 ADP (R00127, EC 2.7.4.3). Catalysed by adenylate kinase: V429_13685.
4) ADP <=> ATP. ATP + NDP <=> ADP + Nucleoside triphosphate (R00331, EC 2.7.4.6). Catalysed by nucleoside-diphosphate kinase: V429_09945.

[Deoxyribonucleotide biosynthesis, ADP/GDP/CDP/UDP => dATP/dGTP/dCTP/dUTP (module M00053, complete in this genome)]
1) ADP => dADP. dADP + Thioredoxin disulfide + H2O <=> Thioredoxin + ADP (R02017, EC 1.17.4.1). Catalysed by ribonucleoside-diphosphate reductase alpha chain: V429_04635, V429_11630; ribonucleoside-diphosphate reductase beta chain: V429_11625.
2) dADP <=> dATP. ATP + dADP <=> ADP + dATP (R01137, EC 2.7.4.6). Catalysed by nucleoside-diphosphate kinase: V429_09945.
3) New starting compound: GDP => dGDP. dGDP + Thioredoxin disulfide + H2O <=> GDP + Thioredoxin (R02019, EC 1.17.4.1). Catalysed by ribonucleoside-diphosphate reductase alpha chain: V429_04635, V429_11630; ribonucleoside-diphosphate reductase beta chain: V429_11625.
4) dGDP <=> dGTP. ATP + dGDP <=> ADP + dGTP (R01857, EC 2.7.4.6). Catalysed by nucleoside-diphosphate kinase: V429_09945.
5) New starting compound: CDP => dCDP. dCDP + Thioredoxin disulfide + H2O <=> Thioredoxin + CDP (R02024, EC 1.17.4.1). Catalysed by ribonucleoside-diphosphate reductase alpha chain: V429_04635, V429_11630; ribonucleoside-diphosphate reductase beta chain: V429_11625.
6) dCDP => dCTP. ATP + dCDP <=> ADP + dCTP (R02326, EC 2.7.4.6). Catalysed by nucleoside-diphosphate kinase: V429_09945.
7) New starting compound: UDP => dUDP. dUDP + Thioredoxin disulfide + H2O <=> Thioredoxin + UDP (R02018, EC 1.17.4.1). Catalysed by ribonucleoside-diphosphate reductase alpha chain: V429_04635, V429_11630; ribonucleoside-diphosphate reductase beta chain: V429_11625.
8) dUDP => dUTP. ATP + dUDP <=> ADP + dUTP (R02331, EC 2.7.4.6). Catalysed by nucleoside-diphosphate kinase: V429_09945.

[Guanine ribonucleotide degradation, GMP => Urate (module M00959, complete in this genome)]
1) GMP => Guanosine. GMP + H2O <=> Guanosine + Orthophosphate (R01227, EC 3.1.3.5, 3.1.3.-). Catalysed by 5'-nucleotidase: V429_10655, V429_17615; 5'-nucleotidase: V429_14585; 5'/3'-nucleotidase: V429_04395; 5'-nucleotidase / UDP-sugar diphosphatase: V429_05605; GMP/IMP 5'-nucleotidase: V429_03130.
2) Guanosine <=> Guanine. Guanosine + Orthophosphate <=> Guanine + alpha-D-Ribose 1-phosphate (R02147, EC 2.4.2.1). Catalysed by purine-nucleoside phosphorylase: V429_05355; purine-nucleoside phosphorylase: deoD; purine-nucleoside/S-methyl-5'-thioadenosine phosphorylase / adenosine deaminase: V429_22440; purine/pyrimidine-nucleoside phosphorylase: V429_12750.
3) Guanine => Xanthine. Guanine + H2O <=> Xanthine + Ammonia (R01676, EC 3.5.4.3). Catalysed by guanine deaminase: V429_09225, V429_12535.
4) Xanthine => Urate. Reaction R02103 (V429_12525, V429_12520, V429_12515), as in step 7 of module M00958.

[Further reactions]
* D-Ribose 5-phosphate => 5-Phospho-alpha-D-ribose 1-diphosphate. ATP + D-Ribose 5-phosphate <=> AMP + 5-Phospho-alpha-D-ribose 1-diphosphate (R01049, EC 2.7.6.1). Catalysed by ribose-phosphate pyrophosphokinase: V429_17610.
* 1-(5'-Phosphoribosyl)-5-amino-4-imidazolecarboxamide <=> 5-Amino-4-imidazolecarboxyamide. 1-(5'-Phosphoribosyl)-5-amino-4-imidazolecarboxamide + Diphosphate <=> 5-Amino-4-imidazolecarboxyamide + 5-Phospho-alpha-D-ribose 1-diphosphate (R04378, EC 2.4.2.7). Catalysed by adenine phosphoribosyltransferase: V429_12250.
* AMP => Adenine. AMP + H2O <=> Adenine + D-Ribose 5-phosphate (R00182, EC 3.2.2.4). Catalysed by pyrimidine/purine-5'-nucleotide nucleosidase: V429_06370.
* Adenine => Hypoxanthine. Adenine + H2O <=> Hypoxanthine + Ammonia (R01244, EC 3.5.4.2). Catalysed by adenine deaminase: V429_14580.
* Hypoxanthine => IMP. IMP + Diphosphate <=> Hypoxanthine + 5-Phospho-alpha-D-ribose 1-diphosphate (R01132, EC 2.4.2.8). Catalysed by hypoxanthine phosphoribosyltransferase: V429_19545.
* Adenine <=> Deoxyadenosine. Deoxyadenosine + Orthophosphate <=> Adenine + 2-Deoxy-D-ribose 1-phosphate (R02557, EC 2.4.2.1). Catalysed by purine-nucleoside phosphorylase: V429_05355; purine-nucleoside phosphorylase: deoD.
* dAMP <=> dADP. ATP + dAMP <=> ADP + dADP (R01547, EC 2.7.4.3). Catalysed by adenylate kinase: V429_13685.
* dAMP <=> Deoxyadenosine. dAMP + H2O <=> Deoxyadenosine + Orthophosphate (R02088, EC 3.1.3.5, 3.1.3.89). Catalysed by 5'-nucleotidase: V429_10655, V429_17615; 5'-nucleotidase: V429_14585; 5'/3'-nucleotidase: V429_04395; 5'-deoxynucleotidase: V429_13315; 5'-nucleotidase / UDP-sugar diphosphatase: V429_05605.
* Deoxyadenosine => Deoxyinosine. Deoxyadenosine + H2O <=> Deoxyinosine + Ammonia (R02556, EC 3.5.4.4). Catalysed by adenosine deaminase: V429_01455.
* Deoxyinosine <=> Hypoxanthine. Deoxyinosine + Orthophosphate <=> Hypoxanthine + 2-Deoxy-D-ribose 1-phosphate (R02748, EC 2.4.2.1). Catalysed by purine-nucleoside phosphorylase: V429_05355; purine-nucleoside phosphorylase: deoD.
* AMP <=> Adenine. AMP + Diphosphate <=> Adenine + 5-Phospho-alpha-D-ribose 1-diphosphate (R00190, EC 2.4.2.7). Catalysed by adenine phosphoribosyltransferase: V429_12250.
* Inosine <=> IMP. ATP + Inosine <=> ADP + IMP (R01131, EC 2.7.1.73). Catalysed by inosine kinase: V429_13670.
* Adenosine <=> Adenine. Adenosine + Orthophosphate <=> Adenine + alpha-D-Ribose 1-phosphate (R01561, EC 2.4.2.1). Catalysed by purine-nucleoside phosphorylase: V429_05355; purine-nucleoside phosphorylase: deoD; purine-nucleoside/S-methyl-5'-thioadenosine phosphorylase / adenosine deaminase: V429_22440; purine/pyrimidine-nucleoside phosphorylase: V429_12750.
* Xanthine => Xanthosine 5'-phosphate. Xanthosine 5'-phosphate + Diphosphate <=> Xanthine + 5-Phospho-alpha-D-ribose 1-diphosphate (R02142, EC 2.4.2.22, 2.4.2.8). Catalysed by hypoxanthine phosphoribosyltransferase: V429_19545; xanthine phosphoribosyltransferase: V429_18960.
* Xanthosine 5'-phosphate => Xanthosine. Xanthosine 5'-phosphate + H2O <=> Xanthosine + Orthophosphate (R02719, EC 3.1.3.5). Catalysed by 5'-nucleotidase: V429_10655, V429_17615; 5'-nucleotidase: V429_14585; 5'/3'-nucleotidase: V429_04395; 5'-nucleotidase / UDP-sugar diphosphatase: V429_05605.
* Xanthosine <=> Xanthine. Xanthosine + Orthophosphate <=> Xanthine + alpha-D-Ribose 1-phosphate (R02297, EC 2.4.2.1). Catalysed by purine-nucleoside phosphorylase: V429_05355; purine-nucleoside phosphorylase: deoD; purine/pyrimidine-nucleoside phosphorylase: V429_12750.
* Carbamoyl phosphate => HCO3- + Ammonia. ATP + Ammonia + HCO3- <=> ADP + Carbamoyl phosphate + H2O (R00150, EC 2.7.2.2). Catalysed by carbamate kinase: V429_12600, V429_16320, V429_22550.
* P1,P4-Bis(5'-adenosyl)tetraphosphate => ADP. P1,P4-Bis(5'-adenosyl)tetraphosphate + H2O <=> 2 ADP (R00125, EC 3.6.1.41). Catalysed by bis(5'-nucleosyl)-tetraphosphatase (symmetrical): V429_04975.
* ATP => AMP. ATP + H2O <=> AMP + Diphosphate (R00087, EC 3.6.1.9). Catalysed by nucleoside triphosphate diphosphatase: mazG (V429_04360).
* ATP => 3',5'-Cyclic AMP. ATP <=> 3',5'-Cyclic AMP + Diphosphate (R00089, EC 4.6.1.1). Catalysed by adenylate cyclase, class 1: cyaA (V429_02565); adenylate cyclase, class 2: V429_11235.
* 3',5'-Cyclic AMP => AMP. 3',5'-Cyclic AMP + H2O <=> AMP (R00191, EC 3.1.4.53). Catalysed by 3',5'-cyclic-AMP phosphodiesterase: V429_20865.
* ATP => dATP. ATP + Formate <=> dATP + CO2 + H2O (R11634, EC 1.1.98.6). Catalysed by ribonucleoside-triphosphate reductase (formate): V429_06745.
* GMP => IMP. IMP + Ammonia + NADP+ <=> GMP + NADPH + H+ (R01134, EC 1.7.1.7). Catalysed by GMP reductase: V429_17965.
* GMP <=> Guanosine. ATP + Guanosine <=> ADP + GMP (R01228, EC 2.7.1.73). Catalysed by inosine kinase: V429_13670.
* Guanine => GMP. GMP + Diphosphate <=> Guanine + 5-Phospho-alpha-D-ribose 1-diphosphate (R01229, EC 2.4.2.22, 2.4.2.8). Catalysed by hypoxanthine phosphoribosyltransferase: V429_19545; xanthine phosphoribosyltransferase: V429_18960.
* dGTP => dGMP. dGTP + H2O <=> dGMP + Diphosphate (R01855, EC 3.6.1.-). Catalysed by XTP/dITP diphosphohydrolase: V429_04500.
* dGMP <=> Deoxyguanosine. dGMP + H2O <=> Deoxyguanosine + Orthophosphate (R01968, EC 3.1.3.5, 3.1.3.89). Catalysed by 5'-nucleotidase: V429_10655, V429_17615; 5'-nucleotidase: V429_14585; 5'/3'-nucleotidase: V429_04395; 5'-deoxynucleotidase: V429_13315; 5'-nucleotidase / UDP-sugar diphosphatase: V429_05605.
* dGMP <=> dGDP. ATP + dGMP <=> ADP + dGDP (R02090, EC 2.7.4.8). Catalysed by guanylate kinase: V429_00205.
* N6-Succino-2-amino-2'-deoxyadenylate => dZMP. N6-Succino-2-amino-2'-deoxyadenylate <=> dZMP + Fumarate (R12851, EC 4.3.2.2). Catalysed by adenylosuccinate lyase: V429_07875.
* dZMP => dZDP. dZMP + ATP <=> dZDP + ADP (R12852, EC 2.7.4.8). Catalysed by guanylate kinase: V429_00205.
* dZDP => dZTP. dZDP + ATP <=> dZTP + ADP (R12853, EC 2.7.4.6). Catalysed by nucleoside-diphosphate kinase: V429_09945.
* Deoxyguanosine <=> Guanine. Deoxyguanosine + Orthophosphate <=> Guanine + 2-Deoxy-D-ribose 1-phosphate (R01969, EC 2.4.2.1). Catalysed by purine-nucleoside phosphorylase: V429_05355; purine-nucleoside phosphorylase: deoD.
* dGTP => Deoxyguanosine. dGTP + H2O <=> Deoxyguanosine + Triphosphate (R01856, EC 3.1.5.1). Catalysed by dGTPase: V429_04805.
* GTP => GMP. GTP + H2O <=> GMP + Diphosphate (R00426, EC 3.6.1.9). Catalysed by nucleoside triphosphate diphosphatase: mazG.
* GTP => Guanosine 3'-diphosphate 5'-triphosphate. ATP + GTP <=> AMP + Guanosine 3'-diphosphate 5'-triphosphate (R00429, EC 2.7.6.5). Catalysed by GTP pyrophosphokinase: relA (V429_04355); GTP diphosphokinase / guanosine-3',5'-bis(diphosphate) 3'-diphosphatase: V429_00195.
* Guanosine 3'-diphosphate 5'-triphosphate <=> Guanosine 3',5'-bis(diphosphate). Guanosine 3'-diphosphate 5'-triphosphate + H2O <=> Guanosine 3',5'-bis(diphosphate) + Orthophosphate (R03409, EC 3.6.1.11, 3.6.1.40). Catalysed by exopolyphosphatase / guanosine-5'-triphosphate,3'-diphosphate pyrophosphatase: V429_00565, V429_15805.
* Guanosine 3',5'-bis(diphosphate) <=> GDP. Guanosine 3',5'-bis(diphosphate) + H2O <=> GDP + Diphosphate (R00336, EC 3.1.7.2). Catalysed by GTP diphosphokinase / guanosine-3',5'-bis(diphosphate) 3'-diphosphatase: V429_00195.
* GTP => 3',5'-Cyclic GMP. GTP <=> 3',5'-Cyclic GMP + Diphosphate (R00434, EC 4.6.1.1). Catalysed by adenylate cyclase, class 1: cyaA; adenylate cyclase, class 2: V429_11235.
* GTP => dGTP. GTP + Formate <=> dGTP + CO2 + H2O (R11633, EC 1.1.98.6). Catalysed by ribonucleoside-triphosphate reductase (formate): V429_06745.
* IDP <=> ITP. ATP + IDP <=> ADP + ITP (R00722, EC 2.7.4.6). Catalysed by nucleoside-diphosphate kinase: V429_09945.
* ITP => IMP. ITP + H2O <=> IMP + Diphosphate (R00720, EC 3.6.1.66). Catalysed by XTP/dITP diphosphohydrolase: V429_04500; nucleoside triphosphate diphosphatase: mazG.
* ADP-ribose => D-Ribose 5-phosphate. ADP-ribose + H2O <=> AMP + D-Ribose 5-phosphate (R01054, EC 3.6.1.13, 3.6.1.-). Catalysed by ADP-ribose diphosphatase: nudF (V429_20875); ADP compounds hydrolase: V429_03135.
* alpha-D-Ribose 1-phosphate <=> D-Ribose 5-phosphate (R01057, EC 5.4.2.2, 5.4.2.7). Catalysed by phosphoglucomutase: V429_08765; phosphopentomutase: V429_20235.
* XTP => Xanthosine 5'-phosphate. XTP + H2O <=> Xanthosine 5'-phosphate + Diphosphate (R02720, EC 3.6.1.66). Catalysed by XTP/dITP diphosphohydrolase: V429_04500.
* dIDP <=> dITP. ATP + dIDP <=> ADP + dITP (R03530, EC 2.7.4.6). Catalysed by nucleoside-diphosphate kinase: V429_09945.
* dITP => 2'-Deoxyinosine 5'-phosphate. dITP + H2O <=> 2'-Deoxyinosine 5'-phosphate + Diphosphate (R03531, EC 3.6.1.66). Catalysed by XTP/dITP diphosphohydrolase: V429_04500.
* 2',3'-Cyclic AMP => 3'-AMP. 2',3'-Cyclic AMP + H2O <=> 3'-AMP (R03537, EC 3.1.4.16). Catalysed by 2',3'-cyclic-nucleotide 2'-phosphodiesterase / 3'-nucleotidase: cpdB (V429_03010).
* 3'-AMP => Adenosine. 3'-AMP + H2O <=> Adenosine + Orthophosphate (R01562, EC 3.1.3.6). Catalysed by 2',3'-cyclic-nucleotide 2'-phosphodiesterase / 3'-nucleotidase: cpdB; 5'/3'-nucleotidase: V429_04395.
* 2',3'-Cyclic GMP => Guanosine 3'-phosphate. 2',3'-Cyclic GMP + H2O <=> Guanosine 3'-phosphate (R05135, EC 3.1.4.16). Catalysed by 2',3'-cyclic-nucleotide 2'-phosphodiesterase / 3'-nucleotidase: cpdB.
* Guanosine 3'-phosphate => Guanosine. Guanosine 3'-phosphate + H2O <=> Guanosine + Orthophosphate (R02148, EC 3.1.3.6). Catalysed by 2',3'-cyclic-nucleotide 2'-phosphodiesterase / 3'-nucleotidase: cpdB; 5'/3'-nucleotidase: V429_04395.
* Sulfate => Adenylyl sulfate. ATP + Sulfate <=> Diphosphate + Adenylyl sulfate (R00529, EC 2.7.7.4). Catalysed by sulfate adenylyltransferase subunit 1: V429_19645; sulfate adenylyltransferase subunit 2: V429_19650.
* Adenylyl sulfate => 3'-Phosphoadenylyl sulfate. ATP + Adenylyl sulfate <=> ADP + 3'-Phosphoadenylyl sulfate (R00509, EC 2.7.1.25). Catalysed by adenylylsulfate kinase: V429_19635.

[Modules complete in this genome]
* De novo purine biosynthesis, PRPP + glutamine => IMP (M00048)
* Adenine ribonucleotide biosynthesis, IMP => ADP,ATP (M00049)
* Guanine ribonucleotide biosynthesis, IMP => GDP,GTP (M00050)
* Deoxyribonucleotide biosynthesis, ADP/GDP/CDP/UDP => dATP/dGTP/dCTP/dUTP (M00053)
* PRPP biosynthesis, ribose-5P => PRPP (M00005)
* Guanine ribonucleotide degradation, GMP => Urate (M00959)
* Adenine ribonucleotide degradation, AMP => Urate (M00958)
